Lactobacillus crispatus 125-2-CHN (Tjmoutinho/Lactobacillus): Fructose and mannose metabolism
Organism: Lactobacillus crispatus
6 reactions and 7 genes.
The model file names no subsystems; reactions are grouped by the subsystem or pathway that their identifiers have in BiGG, VMH, KEGG or MetaCyc, so a group may be only a fragment of its pathway.

1. ATP:6-deoxy-L-galactose 1-phosphotransferase, EC 2.7.1.52
   ATP + L-Fucose <=> ADP + H+ + L-Fucose 1-phosphate  (cytosol)
   Genes: 575595_._3_._peg_._1244

2. ATP:D-fructose 1-phosphotransferase, EC 2.7.1.3
   ATP + D-Fructose <=> ADP + H+ + D-fructose-1-phosphate  (cytosol)
   Genes: 575595_._3_._peg_._1371

3. ATP:D-fructose-1-phosphate 6-phosphotransferase, EC 2.7.1.56
   ATP + D-fructose-1-phosphate <=> ADP + H+ + D-fructose-1,6-bisphosphate  (cytosol)
   Genes: 575595_._3_._peg_._1244 or 575595_._3_._peg_._690

4. D-Fructose 1-phosphate D-glyceraldehyde-3-phosphate-lyase, EC 4.1.2.13
   D-fructose-1-phosphate <=> Glycerone-phosphate + D-Glyceraldehyde  (cytosol)
   Genes: 575595_._3_._peg_._985

5. L-Rhamnulose-1-phosphate lactaldehyde-lyase, EC 4.1.2.19
   L-Rhamnulose 1-phosphate <=> Glycerone-phosphate + L-Lactaldehyde  (cytosol)
   Genes: 575595_._3_._peg_._1703 or 575595_._3_._peg_._1965

6. ATP:D-glyceraldehyde 3-phosphotransferase, EC 2.7.1.28
   ATP + D-Glyceraldehyde <=> ADP + H+ + Glyceraldehyde3-phosphate  (cytosol)
   Genes: 575595_._3_._peg_._388